# Glycolysis / Gluconeogenesis - Streptomyces sp. TN58
KEGG pathway sttn00010
Organism: Streptomyces sp. TN58 (Prokaryotes > Bacteria > Actinomycetota > Streptomyces)
The steps and any description are KEGG's general ones. This genome's genes are matched to them by orthology.
Class: Metabolism > Carbohydrate metabolism

[Glycolysis (Embden-Meyerhof pathway), glucose => pyruvate (module M00001, complete in this genome)]
Step 1: alpha-D-Glucose => alpha-D-Glucose 6-phosphate. ATP + alpha-D-Glucose <=> ADP + alpha-D-Glucose 6-phosphate (R01786, EC 2.7.1.2). Catalysed by glucokinase: BSL84_09350, BSL84_15065, BSL84_24770, BSL84_27210. Alternatively: Polyphosphate + alpha-D-Glucose <=> Polyphosphate + alpha-D-Glucose 6-phosphate (R02189, EC 2.7.1.63). Catalysed by polyphosphate glucokinase: BSL84_21600.
Step 2: alpha-D-Glucose 6-phosphate <=> D-Fructose 6-phosphate (R13199, EC 5.3.1.9). Catalysed by glucose-6-phosphate isomerase: BSL84_08325.
Step 3: D-Fructose 6-phosphate => D-Fructose 1,6-bisphosphate. ATP + D-Fructose 6-phosphate <=> ADP + D-Fructose 1,6-bisphosphate (R00756, EC 2.7.1.11). Catalysed by ATP-dependent phosphofructokinase / diphosphate-dependent phosphofructokinase: BSL84_04940, BSL84_09315, BSL84_23220.
Step 4: D-Fructose 1,6-bisphosphate <=> Glycerone phosphate + D-Glyceraldehyde 3-phosphate (R01068, EC 4.1.2.13). Catalysed by fructose-bisphosphate aldolase, class II: BSL84_03440, BSL84_16860.
Step 5: Glycerone phosphate <=> D-Glyceraldehyde 3-phosphate. D-Glyceraldehyde 3-phosphate <=> Glycerone phosphate (R01015, EC 5.3.1.1). Catalysed by triosephosphate isomerase (TIM): BSL84_08340.
Step 6: D-Glyceraldehyde 3-phosphate <=> 3-Phospho-D-glyceroyl phosphate. D-Glyceraldehyde 3-phosphate + Orthophosphate + NAD+ <=> 3-Phospho-D-glyceroyl phosphate + NADH + H+ (R01061, EC 1.2.1.12). Catalysed by glyceraldehyde 3-phosphate dehydrogenase (phosphorylating): BSL84_08350, BSL84_28595, BSL84_33060.
Step 7: 3-Phospho-D-glyceroyl phosphate <=> 3-Phospho-D-glycerate. ATP + 3-Phospho-D-glycerate <=> ADP + 3-Phospho-D-glyceroyl phosphate (R01512, EC 2.7.2.3). Catalysed by phosphoglycerate kinase: BSL84_08345.
Step 8: 3-Phospho-D-glycerate <=> 2-Phospho-D-glycerate. 2-Phospho-D-glycerate <=> 3-Phospho-D-glycerate (R01518, EC 5.4.2.11). Catalysed by 2,3-bisphosphoglycerate-dependent phosphoglycerate mutase: BSL84_15230.
Step 9: 2-Phospho-D-glycerate <=> Phosphoenolpyruvate. 2-Phospho-D-glycerate <=> Phosphoenolpyruvate + H2O (R00658, EC 4.2.1.11). Catalysed by enolase 1/2/3: BSL84_13340.
Step 10: Phosphoenolpyruvate => Pyruvate. ATP + Pyruvate <=> ADP + Phosphoenolpyruvate (R00200, EC 2.7.1.40). Catalysed by pyruvate kinase: BSL84_08635, BSL84_23205.

[Gluconeogenesis, oxaloacetate => fructose-6P (module M00003, complete in this genome)]
Step 1: Oxaloacetate => Phosphoenolpyruvate. GTP + Oxaloacetate <=> GDP + Phosphoenolpyruvate + CO2 (R00431, EC 4.1.1.32). Catalysed by phosphoenolpyruvate carboxykinase (GTP): BSL84_21110. Alternatively: ITP + Oxaloacetate <=> IDP + Phosphoenolpyruvate + CO2 (R00726, EC 4.1.1.32). Catalysed by phosphoenolpyruvate carboxykinase (GTP): BSL84_21110.
Step 2: Phosphoenolpyruvate <=> 2-Phospho-D-glycerate. Reaction R00658 (BSL84_13340), as in step 9 of module M00001.
Step 3: 2-Phospho-D-glycerate <=> 3-Phospho-D-glycerate. Reaction R01518 (BSL84_15230), as in step 8 of module M00001.
Step 4: 3-Phospho-D-glycerate <=> 3-Phospho-D-glyceroyl phosphate. Reaction R01512 (BSL84_08345), as in step 7 of module M00001.
Step 5: 3-Phospho-D-glyceroyl phosphate <=> D-Glyceraldehyde 3-phosphate. Reaction R01061 (BSL84_08350, BSL84_28595, BSL84_33060), as in step 6 of module M00001.
Step 6: D-Glyceraldehyde 3-phosphate <=> Glycerone phosphate. Reaction R01015 (BSL84_08340), as in step 5 of module M00001.
Step 7: Glycerone phosphate + D-Glyceraldehyde 3-phosphate <=> D-Fructose 1,6-bisphosphate. Reaction R01068 (BSL84_03440, BSL84_16860), as in step 4 of module M00001.
Step 8: D-Fructose 1,6-bisphosphate => D-Fructose 6-phosphate. D-Fructose 1,6-bisphosphate + H2O <=> D-Fructose 6-phosphate + Orthophosphate (R00762, EC 3.1.3.11). Catalysed by fructose-1,6-bisphosphatase II: BSL84_21565.

[Pyruvate oxidation, pyruvate => acetyl-CoA (module M00307, complete in this genome)]
Step 1: Pyruvate + Thiamin diphosphate => 2-(alpha-Hydroxyethyl)thiamine diphosphate. Pyruvate + Thiamin diphosphate <=> 2-(alpha-Hydroxyethyl)thiamine diphosphate + CO2 (R00014, EC 1.2.4.1). Catalysed by pyruvate dehydrogenase E1 component: BSL84_09620, BSL84_10575.
Step 2: 2-(alpha-Hydroxyethyl)thiamine diphosphate + Enzyme N6-(lipoyl)lysine <=> [Dihydrolipoyllysine-residue acetyltransferase] S-acetyldihydrolipoyllysine + Thiamin diphosphate (R03270, EC 1.2.4.1). Catalysed by pyruvate dehydrogenase E1 component: BSL84_09620, BSL84_10575.
Step 3: [Dihydrolipoyllysine-residue acetyltransferase] S-acetyldihydrolipoyllysine <=> Acetyl-CoA + Enzyme N6-(dihydrolipoyl)lysine. Acetyl-CoA + Enzyme N6-(dihydrolipoyl)lysine <=> CoA + [Dihydrolipoyllysine-residue acetyltransferase] S-acetyldihydrolipoyllysine (R02569, EC 2.3.1.12). Catalysed by pyruvate dehydrogenase E2 component (dihydrolipoyllysine-residue acetyltransferase): BSL84_09610.
* Alternative to steps 1-3: Pyruvate => Acetyl-CoA. Pyruvate + CoA + NAD+ <=> Acetyl-CoA + CO2 + NADH + H+ (R00209, EC 1.2.1.104). Catalysed by pyruvate dehydrogenase E1 component: BSL84_09620, BSL84_10575; dihydrolipoyl dehydrogenase: BSL84_09605, BSL84_26360; pyruvate dehydrogenase E2 component (dihydrolipoyllysine-residue acetyltransferase): BSL84_09610. Alternatively: 2 Reduced ferredoxin + Acetyl-CoA + CO2 + 2 H+ <=> 2 Oxidized ferredoxin + Pyruvate + CoA (R01196, EC 1.2.7.11). Catalysed by 2-oxoglutarate/2-oxoacid ferredoxin oxidoreductase subunit alpha: BSL84_19635; 2-oxoglutarate/2-oxoacid ferredoxin oxidoreductase subunit beta: BSL84_19630.
Step 4: Enzyme N6-(dihydrolipoyl)lysine <=> Enzyme N6-(lipoyl)lysine. Enzyme N6-(dihydrolipoyl)lysine + NAD+ <=> Enzyme N6-(lipoyl)lysine + NADH + H+ (R07618, EC 1.8.1.4). Catalysed by dihydrolipoyl dehydrogenase: BSL84_09605, BSL84_26360.

[Further reactions]
* alpha-D-Glucose <=> beta-D-Glucose (R01602, EC 5.1.3.3). Catalysed by aldose 1-epimerase: BSL84_16870, BSL84_25220.
* beta-D-Glucose => beta-D-Glucose 6-phosphate. ATP + beta-D-Glucose <=> ADP + beta-D-Glucose 6-phosphate (R01600, EC 2.7.1.2). Catalysed by glucokinase: BSL84_09350, BSL84_15065, BSL84_24770, BSL84_27210.
* beta-D-Glucose => beta-D-Glucose 6-phosphate. Polyphosphate + beta-D-Glucose <=> Polyphosphate + beta-D-Glucose 6-phosphate (R02187, EC 2.7.1.63). Catalysed by polyphosphate glucokinase: BSL84_21600.
* alpha-D-Glucose 6-phosphate <=> beta-D-Glucose 6-phosphate (R02739, EC 5.3.1.9). Catalysed by glucose-6-phosphate isomerase: BSL84_08325.
* alpha-D-Glucose 6-phosphate <=> beta-D-Fructose 6-phosphate (R02740, EC 5.3.1.9). Catalysed by glucose-6-phosphate isomerase: BSL84_08325.
* D-Fructose 6-phosphate <=> D-Fructose 1,6-bisphosphate. Diphosphate + D-Fructose 6-phosphate <=> Orthophosphate + D-Fructose 1,6-bisphosphate (R00764, EC 2.7.1.90). Catalysed by ATP-dependent phosphofructokinase / diphosphate-dependent phosphofructokinase: BSL84_04940, BSL84_09315, BSL84_23220.
* Pyruvate <=> Phosphoenolpyruvate. ATP + Pyruvate + Orthophosphate <=> AMP + Phosphoenolpyruvate + Diphosphate (R00206, EC 2.7.9.1). Catalysed by pyruvate, orthophosphate dikinase: BSL84_10960.
* Acetyl-CoA => Acetate. ATP + Acetate + CoA <=> ADP + Acetyl-CoA + Orthophosphate (R00229, EC 6.2.1.13). Catalysed by acetate---CoA ligase (ADP-forming): BSL84_14465.
* Acetate => Acetyl-CoA. ATP + Acetate + CoA <=> AMP + Diphosphate + Acetyl-CoA (R00235, EC 6.2.1.1). Catalysed by acetyl-CoA synthetase: BSL84_16570, BSL84_26965.
* Acetaldehyde <=> Acetate. Acetaldehyde + NAD+ + H2O <=> Acetate + NADH + H+ (R00710, EC 1.2.1.3). Catalysed by aldehyde dehydrogenase (NAD+): BSL84_04130, BSL84_06000, BSL84_07330, BSL84_10360, BSL84_16070, BSL84_20785.
* Ethanol <=> Acetaldehyde. Ethanol + NAD+ <=> Acetaldehyde + NADH + H+ (R00754, EC 1.1.1.1). Catalysed by S-(hydroxymethyl)glutathione dehydrogenase / alcohol dehydrogenase: BSL84_07325, BSL84_10215.
* D-Glucose => alpha-D-Glucose 6-phosphate. Protein N(pi)-phospho-L-histidine + D-Glucose <=> Protein histidine + alpha-D-Glucose 6-phosphate (R02738, EC 2.7.1.199). Catalysed by sugar PTS system EIIA component: BSL84_05550.
* Salicin => Salicin 6-phosphate. Protein N(pi)-phospho-L-histidine + Salicin <=> Protein histidine + Salicin 6-phosphate (R04394, EC 2.7.1.-). Catalysed by sugar PTS system EIIA component: BSL84_05550.
* Salicin 6-phosphate => beta-D-Glucose 6-phosphate. Salicin 6-phosphate + H2O <=> Salicyl alcohol + beta-D-Glucose 6-phosphate (R05134, EC 3.2.1.86). Catalysed by 6-phospho-beta-glucosidase: BSL84_11605, BSL84_28175.
* Arbutin => Arbutin 6-phosphate. Protein N(pi)-phospho-L-histidine + Arbutin <=> Protein histidine + Arbutin 6-phosphate (R05132, EC 2.7.1.-). Catalysed by sugar PTS system EIIA component: BSL84_05550.
* Arbutin 6-phosphate => beta-D-Glucose 6-phosphate. Arbutin 6-phosphate + H2O <=> Hydroquinone + beta-D-Glucose 6-phosphate (R05133, EC 3.2.1.86). Catalysed by 6-phospho-beta-glucosidase: BSL84_11605, BSL84_28175.

[Modules complete in this genome]
* Glycolysis, core module involving three-carbon compounds (M00002)
* Gluconeogenesis, oxaloacetate => fructose-6P (M00003)
* Glycolysis (Embden-Meyerhof pathway), glucose => pyruvate (M00001)
* Pyruvate oxidation, pyruvate => acetyl-CoA (M00307)
